m9-EX_glc_e7.44-osmotic_stress_7minContext_Model (extrevaro/e-merlin): Cell Envelope Biosynthesis, O antigen Biosynthesis
Organism: Pseudomonas putida KT2440
6 reactions and 9 genes.
The model file names no subsystems; reactions are grouped by the subsystem or pathway that their identifiers have in BiGG, VMH, KEGG or MetaCyc, so a group may be only a fragment of its pathway.

- UDP-N-acetyl-D-glucosamine → H2O + UDP 2 acetamido 2 6 dideoxy D xylo 4 hexulose in the cytosol. UDP D GlcNAc 4 6 dehydratase, encoded by PP_1805.
- H+ + NADH + UDP 2 acetamido 2 6 dideoxy D xylo 4 hexulose → NAD+ + UDP 2 acetamido 2 deoxy D quinovose in the cytosol. UDP 2 acetamido 2 6 dideoxy D xylo 4 hexulose, encoded by PP_1803.
- Undecaprenyl phosphate + UDP 2 acetamido 2 deoxy D quinovose → UMP C9H11N2O9P + Undecaprenyl diphospho 2 acetamido 2 deoxy D quinovose in the cytosol. UDP 2 acetamido 2 deoxy D quinovoseundecaprenylphosphate transferase, encoded by PP_1804.
- Undecaprenyl diphospho 2 acetamido 2 deoxy D quinovose [cytosol] → Undecaprenyl diphospho 2 acetamido 2 deoxy D quinovose [periplasm]. O specific antigen  B band  Pputida transport via flipase, no gene assigned.
- Lipopolysaccharide core Pputida + Undecaprenyl diphospho 2 acetamido 2 deoxy D quinovose → H+ + Lipopolysacharide LPS from P putida KT2440 + Undecaprenyl diphosphate in the periplasm. Pseudomonas LPS O antigen ligase  periplasm, encoded by PP_4936.
- ATP C10H12N5O13P3 [cytosol] + H2O [cytosol] + Lipopolysacharide LPS from P putida KT2440 [periplasm] → ADP C10H12N5O10P2 [cytosol] + H+ [cytosol] + Lipopolysacharide LPS from P putida KT2440 [extracellular space] + Phosphate [cytosol]. P putida exopolysacharide LPS   transport via ABC system  periplasm to extracellular, encoded by PP_0953 and PP_0954 and PP_0955 and PP_0982 and PP_0983.